A KEGG organism pathway
Organism: Apodemus sylvaticus (European woodmouse) (Eukaryotes > Animals > Mammals > Rodents) (part 5 of 13)
The steps and any description are KEGG's general ones. This genome's genes are matched to them by orthology.

Reaction sequence 63
2) D-Glucosamine 6-phosphate <=> N-Acetyl-D-glucosamine 6-phosphate. Acetyl-CoA + D-Glucosamine 6-phosphate <=> CoA + N-Acetyl-D-glucosamine 6-phosphate (R02058, EC 2.3.1.4). Catalysed by glucosamine-phosphate N-acetyltransferase: Gnpnat1 (127691697), 127697243.
3) N-Acetyl-D-glucosamine 6-phosphate <=> N-Acetyl-alpha-D-glucosamine 1-phosphate (R08193, EC 5.4.2.3). Catalysed by phosphoacetylglucosamine mutase: Pgm3 (127688757).
4) N-Acetyl-alpha-D-glucosamine 1-phosphate <=> UDP-N-acetyl-alpha-D-glucosamine. UTP + N-Acetyl-alpha-D-glucosamine 1-phosphate <=> Diphosphate + UDP-N-acetyl-alpha-D-glucosamine (R00416, EC 2.7.7.23). Catalysed by UDP-N-acetylglucosamine/UDP-N-acetylgalactosamine diphosphorylase: Uap1l1 (127685056), Uap1 (127697281).

Reaction sequence 64
1) L-Ornithine <=> L-Glutamate 5-semialdehyde. L-Ornithine + 2-Oxoglutarate <=> L-Glutamate 5-semialdehyde + L-Glutamate (R00667, EC 2.6.1.13). Catalysed by ornithine--oxo-acid transaminase: Oat (127694981).
2) L-Glutamate 5-semialdehyde <=> (S)-1-Pyrroline-5-carboxylate. L-Glutamate 5-semialdehyde <=> (S)-1-Pyrroline-5-carboxylate + H2O (R03314). Non-enzymatic.
3) (S)-1-Pyrroline-5-carboxylate <=> L-Proline. L-Proline + NAD+ <=> (S)-1-Pyrroline-5-carboxylate + NADH + H+ (R01248, EC 1.5.1.2). Catalysed by pyrroline-5-carboxylate reductase: Pycr3 (127667992), Pycr1 (127695388), Pycr2 (127697502). Alternatively: L-Proline + NADP+ <=> (S)-1-Pyrroline-5-carboxylate + NADPH + H+ (R01251, EC 1.5.1.2). Catalysed by pyrroline-5-carboxylate reductase: Pycr3, Pycr1, Pycr2.
4) L-Proline <=> (S)-1-Pyrroline-5-carboxylate. L-Proline + Quinone <=> (S)-1-Pyrroline-5-carboxylate + Hydroquinone (R01253, EC 1.5.5.2). Catalysed by proline dehydrogenase: Prodh (127666033).

Reaction sequence 65
1) C22970 <=> C22971. C22970 + H2O <=> C22971 + Hexadecanoic acid (R13398, EC 3.-.-.-). Catalysed by GPI inositol-deacylase: Pgap1 (127692531).
2) C22971 <=> C22963. C22971 + H2O <=> C22963 + Ethanolamine phosphate (R13399, EC 3.1.-.-). Catalysed by ethanolamine phosphate phosphodiesterase: Mppe1 (127663561).
3) C22963 <=> C22964. C22963 + H2O <=> C22964 + Unsaturated fatty acid (R13394, EC 3.1.1.-). Catalysed by post-GPI attachment to proteins factor 3: Pgap3 (127694795).
4) C22964 <=> C22965. C22964 + Stearoyl-CoA <=> C22965 + CoA (R13396, EC 2.3.1.-). Catalysed by post-GPI attachment to proteins factor 2: Pgap2 (127664324), 127664333.

Reaction sequence 66
1) 3-Phospho-D-glycerate <=> 3-Phosphonooxypyruvate. 3-Phospho-D-glycerate + NAD+ <=> 3-Phosphonooxypyruvate + NADH + H+ (R01513, EC 1.1.1.95). Catalysed by D-3-phosphoglycerate dehydrogenase / 2-oxoglutarate reductase: Phgdh (127682910).
2) 3-Phosphonooxypyruvate <=> O-Phospho-L-serine. O-Phospho-L-serine + 2-Oxoglutarate <=> 3-Phosphonooxypyruvate + L-Glutamate (R04173, EC 2.6.1.52). Catalysed by phosphoserine aminotransferase: Psat1 (127689296).
3) O-Phospho-L-serine <=> L-Serine. O-Phospho-L-serine + H2O <=> L-Serine + Orthophosphate (R00582, EC 3.1.3.3). Catalysed by phosphoserine phosphatase: Psph (127672561).

Reaction sequence 67
1) L-Glutamate <=> 4-Aminobutanoate. L-Glutamate <=> 4-Aminobutanoate + CO2 (R00261, EC 4.1.1.15). Catalysed by glutamate decarboxylase: Gad2 (127664805), Gad1 (127685443).
2) 4-Aminobutanoate <=> Succinate semialdehyde. 4-Aminobutanoate + 2-Oxoglutarate <=> Succinate semialdehyde + L-Glutamate (R01648, EC 2.6.1.19). Catalysed by 4-aminobutyrate aminotransferase / (S)-3-amino-2-methylpropionate transaminase: Abat (127693768).
3) Succinate semialdehyde <=> Succinate. Succinate semialdehyde + NAD+ + H2O <=> Succinate + NADH + H+ (R00713, EC 1.2.1.24). Catalysed by succinate-semialdehyde dehydrogenase: Aldh5a1 (127664889).

Reaction sequence 68
1) Dimethylallyl diphosphate + Isopentenyl diphosphate <=> Geranyl diphosphate. Dimethylallyl diphosphate + Isopentenyl diphosphate <=> Diphosphate + Geranyl diphosphate (R01658, EC 2.5.1.1). Catalysed by farnesyl diphosphate synthase: Fdps (127683121); geranylgeranyl diphosphate synthase, type III: Ggps1 (127664855).
2) Geranyl diphosphate + Isopentenyl diphosphate <=> trans,trans-Farnesyl diphosphate. Geranyl diphosphate + Isopentenyl diphosphate <=> Diphosphate + trans,trans-Farnesyl diphosphate (R02003, EC 2.5.1.10). Catalysed by farnesyl diphosphate synthase: Fdps; geranylgeranyl diphosphate synthase, type III: Ggps1.
3) trans,trans-Farnesyl diphosphate + Isopentenyl diphosphate <=> Geranylgeranyl diphosphate. trans,trans-Farnesyl diphosphate + Isopentenyl diphosphate <=> Diphosphate + Geranylgeranyl diphosphate (R02061, EC 2.5.1.29). Catalysed by geranylgeranyl diphosphate synthase, type III: Ggps1.

Reaction sequence 69
1) 1D-myo-Inositol 1,3,4-trisphosphate <=> 1D-myo-Inositol 1,3,4,6-tetrakisphosphate. ATP + 1D-myo-Inositol 1,3,4-trisphosphate <=> ADP + 1D-myo-Inositol 1,3,4,6-tetrakisphosphate (R03429, EC 2.7.1.159). Catalysed by inositol-1,3,4-trisphosphate 5/6-kinase / inositol-tetrakisphosphate 1-kinase: Itpk1 (127687011).
2) 1D-myo-Inositol 1,3,4,6-tetrakisphosphate <=> 1D-myo-Inositol 1,3,4,5,6-pentakisphosphate. ATP + 1D-myo-Inositol 1,3,4,6-tetrakisphosphate <=> ADP + 1D-myo-Inositol 1,3,4,5,6-pentakisphosphate (R03478, EC 2.7.1.140). Catalysed by inositol-polyphosphate multikinase: Ipmk (127669537).
3) 1D-myo-Inositol 1,3,4,5,6-pentakisphosphate <=> Phytic acid. Phytic acid + ADP <=> 1D-myo-Inositol 1,3,4,5,6-pentakisphosphate + ATP (R05202, EC 2.7.1.158). Catalysed by inositol-pentakisphosphate 2-kinase: Ippk (127664960).

Reaction sequence 70
1) (Gal)2 (GlcA)1 (Xyl)1 (Ser)1 <=> (Gal)2 (GalNAc)1 (GlcA)1 (Xyl)1 (Ser)1. UDP-N-acetyl-D-galactosamine + G00157 <=> UDP + G00158 (R05929, EC 2.4.1.174). Catalysed by chondroitin sulfate N-acetylgalactosaminyltransferase 1/2: Csgalnact1 (127668327), Csgalnact2 (127679101).
2) (Gal)2 (GalNAc)1 (GlcA)1 (Xyl)1 (Ser)1 <=> (Gal)2 (GalNAc)1 (GlcA)2 (Xyl)1 (Ser)1. UDP-D-glucuronate + G00158 <=> UDP + G00159 (R05931, EC 2.4.1.226). Catalysed by chondroitin polymerizing factor: Chpf (127692433); chondroitin polymerizing factor 2: Chpf2 (127678208); chondroitin sulfate synthase: Chsy3 (127663996), Chsy1 (127667813).
3) (Gal)2 (GalNAc)1 (GlcA)2 (Xyl)1 (Ser)1 <=> (Gal)2 (GalNAc)2 (GlcA)2 (Xyl)1 (Ser)1. UDP-N-acetyl-D-galactosamine + G00159 <=> UDP + G00160 (R05932, EC 2.4.1.175). Catalysed by chondroitin polymerizing factor: Chpf; chondroitin sulfate synthase: Chsy3, Chsy1.

Reaction sequence 71
1) (Gal)2 (GlcA)1 (Xyl)1 (Ser)1 <=> (Gal)2 (GlcA)1 (GlcNAc)1 (Xyl)1 (Ser)1. UDP-N-acetyl-D-glucosamine + G00157 <=> UDP + G00162 (R05930, EC 2.4.1.223). Catalysed by alpha-1,4-N-acetylglucosaminyltransferase EXTL2: Extl2 (127682769); alpha-1,4-N-acetylglucosaminyltransferase EXTL3: Extl3 (127691398).
2) (Gal)2 (GlcA)1 (GlcNAc)1 (Xyl)1 (Ser)1 <=> (Gal)2 (GlcA)2 (GlcNAc)1 (Xyl)1 (Ser)1. UDP-D-glucuronate + G00162 <=> UDP + G00163 (R05935, EC 2.4.1.225). Catalysed by glucuronyl/N-acetylglucosaminyl transferase EXT1: Ext1 (127667498); glucuronyl/N-acetylglucosaminyl transferase EXT2: Ext2 (127685648).
3) (Gal)2 (GlcA)2 (GlcNAc)1 (Xyl)1 (Ser)1 <=> (Gal)2 (GlcA)2 (GlcNAc)2 (Xyl)1 (Ser)1. UDP-N-acetyl-D-glucosamine + G00163 <=> UDP + G00164 (R05936, EC 2.4.1.224). Catalysed by alpha-1,4-N-acetylglucosaminyltransferase EXTL1: Extl1 (127681440); alpha-1,4-N-acetylglucosaminyltransferase EXTL3: Extl3.

Reaction sequence 72
1) L-Arginine <=> Guanidinoacetate. L-Arginine + Glycine <=> L-Ornithine + Guanidinoacetate (R00565, EC 2.1.4.1). Catalysed by glycine amidinotransferase: Gatm (127685827).
2) Guanidinoacetate <=> Creatine. S-Adenosyl-L-methionine + Guanidinoacetate <=> S-Adenosyl-L-homocysteine + Creatine (R01883, EC 2.1.1.2). Catalysed by guanidinoacetate N-methyltransferase: Gamt (127670373).
3) Creatine <=> Phosphocreatine. ATP + Creatine <=> ADP + Phosphocreatine (R01881, EC 2.7.3.2). Catalysed by creatine kinase: Ckmt2 (127666848), 127685800, Ckb (127686920); creatine kinase M-type: Ckm (127675529).
4) Phosphocreatine <=> Creatinine. Phosphocreatine <=> Creatinine + Orthophosphate (R07420). Non-enzymatic.

Reaction sequence 73
1) L-Glutamate <=> L-Glutamyl 5-phosphate. ATP + L-Glutamate <=> ADP + L-Glutamyl 5-phosphate (R00239, EC 2.7.2.11). Catalysed by delta-1-pyrroline-5-carboxylate synthetase: Aldh18a1 (127687545).
2) L-Glutamyl 5-phosphate <=> L-Glutamate 5-semialdehyde. L-Glutamate 5-semialdehyde + Orthophosphate + NADP+ <=> L-Glutamyl 5-phosphate + NADPH + H+ (R03313, EC 1.2.1.41). Catalysed by delta-1-pyrroline-5-carboxylate synthetase: Aldh18a1.
3) L-Glutamate 5-semialdehyde <=> (S)-1-Pyrroline-5-carboxylate. L-Glutamate 5-semialdehyde <=> (S)-1-Pyrroline-5-carboxylate + H2O (R03314). Non-enzymatic.
4) (S)-1-Pyrroline-5-carboxylate <=> L-Proline. Reaction R01251 (Pycr3, Pycr1, Pycr2), as in step 3 of reaction sequence 64.

Reaction sequence 74
1) Triacylglycerol <=> 1,2-Diacyl-sn-glycerol. Triacylglycerol + H2O <=> 1,2-Diacyl-sn-glycerol + Fatty acid (R02250, EC 3.1.1.3). Catalysed by bile salt-stimulated lipase: Cel (127685132); patatin-like phospholipase domain-containing protein 3: Pnpla3 (127667675); pancreatic triacylglycerol lipase: Pnlip (127685436); pancreatic lipase-related protein 1: Pnliprp1 (127685430); pancreatic lipase-related protein 2: 127685421; gastric triacylglycerol lipase: 127677435; patatin-like phospholipase domain-containing protein 2: Pnpla2 (127693988); hepatic triacylglycerol lipase: Lipc (127688849); endothelial lipase: Lipg (127663910).
2) 1,2-Diacyl-sn-glycerol <=> 1-Acylglycerol. 1,2-Diacyl-sn-glycerol + H2O <=> 1-Acylglycerol + Fatty acid (R02687, EC 3.1.1.3). Catalysed by bile salt-stimulated lipase: Cel; patatin-like phospholipase domain-containing protein 3: Pnpla3; pancreatic triacylglycerol lipase: Pnlip; pancreatic lipase-related protein 1: Pnliprp1; pancreatic lipase-related protein 2: 127685421; gastric triacylglycerol lipase: 127677435; patatin-like phospholipase domain-containing protein 2: Pnpla2; hepatic triacylglycerol lipase: Lipc; endothelial lipase: Lipg.
3) 1-Acylglycerol <=> Glycerol. 1-Acylglycerol + H2O <=> Glycerol + Fatty acid (R01351, EC 3.1.1.23). Catalysed by acylglycerol lipase: Mgll (127678927); abhydrolase domain-containing protein 16A: Abhd16a (127669394).

Reaction sequence 75
1) Propanoyl-CoA <=> (S)-Methylmalonyl-CoA. ATP + Propanoyl-CoA + HCO3- <=> ADP + Orthophosphate + (S)-Methylmalonyl-CoA (R01859, EC 6.4.1.3). Catalysed by propionyl-CoA carboxylase alpha subunit: Pcca (127691004); propionyl-CoA carboxylase beta subunit: Pccb (127688664).
2) (S)-Methylmalonyl-CoA <=> (R)-Methylmalonyl-CoA. (R)-Methylmalonyl-CoA <=> (S)-Methylmalonyl-CoA (R02765, EC 5.1.99.1). Catalysed by methylmalonyl-CoA/ethylmalonyl-CoA epimerase: Mcee (127667980).
3) (R)-Methylmalonyl-CoA <=> Succinyl-CoA (R00833, EC 5.4.99.2). Catalysed by methylmalonyl-CoA mutase: Mmut (127692286).

Reaction sequence 76
1) Choline <=> Betaine aldehyde. Choline + Acceptor <=> Betaine aldehyde + Reduced acceptor (R01025, EC 1.1.99.1). Catalysed by choline dehydrogenase: Chdh (127690556).
2) Betaine aldehyde <=> Betaine. Betaine aldehyde + NAD+ + H2O <=> Betaine + NADH + 2 H+ (R02565, EC 1.2.1.8). Catalysed by aldehyde dehydrogenase family 7 member A1: Aldh7a1. Alternatively: Betaine aldehyde + NADP+ + H2O <=> Betaine + NADPH + 2 H+ (R02566, EC 1.2.1.8). Catalysed by aldehyde dehydrogenase family 7 member A1: Aldh7a1.

Reaction sequence 77
1) Lactosylceramide <=> GM3. CMP-N-acetylneuraminate + Lactosylceramide <=> CMP + GM3 (R05937, EC 2.4.3.9). Catalysed by lactosylceramide alpha-2,3-sialyltransferase (sialyltransferase 9): St3gal5 (127678761).
2) GM3 <=> GD3. CMP-N-acetylneuraminate + GM3 <=> CMP + GD3 (R05940, EC 2.4.3.8). Catalysed by alpha-N-acetylneuraminate alpha-2,8-sialyltransferase (sialyltransferase 8A): St8sia1 (127677749).
3) GD3 <=> GT3. CMP-N-acetylneuraminate + GD3 <=> CMP + GT3 (R05947, EC 2.4.3.8). Catalysed by alpha-N-acetyl-neuraminate alpha-2,8-sialyltransferase (sialyltransferase 8E): St8sia5 (127663942); alpha-N-acetylneuraminate alpha-2,8-sialyltransferase (sialyltransferase 8A): St8sia1.

Reaction sequence 78
1) Choline <=> Choline phosphate. ATP + Choline <=> ADP + Choline phosphate (R01021, EC 2.7.1.32). Catalysed by choline/ethanolamine kinase: Chkb (127667894), Chka (127693312).
2) Choline phosphate <=> CDP-choline. CTP + Choline phosphate <=> Diphosphate + CDP-choline (R01890, EC 2.7.7.15). Catalysed by choline-phosphate cytidylyltransferase: Pcyt1a (127665545), Pcyt1b (127674334).
3) CDP-choline <=> Phosphatidylcholine. CDP-choline + 1,2-Diacyl-sn-glycerol <=> CMP + Phosphatidylcholine (R01321, EC 2.7.8.2). Catalysed by diacylglycerol cholinephosphotransferase: Chpt1 (127671095); choline/ethanolamine phosphotransferase: Cept1 (127682838).

Reaction sequence 79
1) Phosphatidylethanolamine <=> Phosphatidyl-N-methylethanolamine. S-Adenosyl-L-methionine + Phosphatidylethanolamine <=> S-Adenosyl-L-homocysteine + Phosphatidyl-N-methylethanolamine (R02056, EC 2.1.1.17). Catalysed by phosphatidylethanolamine/phosphatidyl-N-methylethanolamine N-methyltransferase: Pemt (127693507).
2) Phosphatidyl-N-methylethanolamine <=> Phosphatidyl-N-dimethylethanolamine. S-Adenosyl-L-methionine + Phosphatidyl-N-methylethanolamine <=> S-Adenosyl-L-homocysteine + Phosphatidyl-N-dimethylethanolamine (R03424, EC 2.1.1.71). Catalysed by phosphatidylethanolamine/phosphatidyl-N-methylethanolamine N-methyltransferase: Pemt.
3) Phosphatidyl-N-dimethylethanolamine <=> Phosphatidylcholine. S-Adenosyl-L-methionine + Phosphatidyl-N-dimethylethanolamine <=> S-Adenosyl-L-homocysteine + Phosphatidylcholine (R01320, EC 2.1.1.71). Catalysed by phosphatidylethanolamine/phosphatidyl-N-methylethanolamine N-methyltransferase: Pemt.

Reaction sequence 80
1) Ethanolamine <=> Ethanolamine phosphate. ATP + Ethanolamine <=> ADP + Ethanolamine phosphate (R01468, EC 2.7.1.82). Catalysed by ethanolamine kinase: Etnk1 (127679392), Etnk2 (127697645); choline/ethanolamine kinase: Chkb, Chka.
2) Ethanolamine phosphate <=> CDP-ethanolamine. CTP + Ethanolamine phosphate <=> Diphosphate + CDP-ethanolamine (R02038, EC 2.7.7.14). Catalysed by ethanolamine-phosphate cytidylyltransferase: Pcyt2 (127694635).
3) CDP-ethanolamine <=> Phosphatidylethanolamine. CDP-ethanolamine + 1,2-Diacyl-sn-glycerol <=> CMP + Phosphatidylethanolamine (R02057, EC 2.7.8.1). Catalysed by ethanolaminephosphotransferase: Selenoi (127687511); choline/ethanolamine phosphotransferase: Cept1.

Reaction sequence 81 (genes listed for only part of it)
1) D-Glucose 1-phosphate <=> UDP-glucose. Reaction R00289 (Ugp2), as in step 1 of reaction sequence 25.
2) UDP-glucose <=> Amylose. UDP-glucose + Amylose <=> UDP + Amylose (R00292, EC 2.4.1.11). Catalysed by glycogen synthase: Gys1 (127669264), Gys2 (127677746); glycogenin: Gyg1 (127683477).
3) From the substrate of step 1: D-Glucose 1-phosphate <=> ADP-glucose. Reaction R00948. No gene is listed for this step.
4) ADP-glucose <=> Amylose. Reaction R02421. No gene is listed for this step.
5) Amylose <=> Starch (R02110, EC 2.4.1.18). Catalysed by 1,4-alpha-glucan branching enzyme: Gbe1 (127666103).

Reaction sequence 82
1) Octanoyl-[acp] <=> [Glycine cleavage system H]-N6-octanoyl-L-lysine. Octanoyl-[acp] + Glycine cleavage system H <=> [Glycine cleavage system H]-N6-octanoyl-L-lysine + Acyl-carrier protein (R12428, EC 2.3.1.181). Catalysed by lipoyl(octanoyl) transferase 2: Lipt2 (127681312).
2) [Glycine cleavage system H]-N6-octanoyl-L-lysine <=> Dihydrolipoylprotein. [Glycine cleavage system H]-N6-octanoyl-L-lysine + [Fe-S] cluster scaffold protein carrying a [4Fe-4S]2+ cluster + 2 S-Adenosyl-L-methionine + 2 Reduced [2Fe-2S] ferredoxin + 8 H+ <=> Dihydrolipoylprotein + [Fe-S] cluster scaffold protein + 2 Hydrogen sulfide + 4 Fe2+ + 2 L-Methionine + 2 5'-Deoxyadenosine + 2 Oxidized [2Fe-2S] ferredoxin (R12424, EC 2.8.1.8). Catalysed by lipoyl synthase: Lias (127696093).
3) Dihydrolipoylprotein <=> Enzyme N6-(dihydrolipoyl)lysine. Dihydrolipoylprotein + Lipoyl-carrier protein E2 <=> Glycine cleavage system H + Enzyme N6-(dihydrolipoyl)lysine (R12432, EC 2.3.1.204). Catalysed by lipoyltransferase 1: Lipt1 (127692917).

Reaction sequence 83
1) Betaine <=> N,N-Dimethylglycine. Betaine + L-Homocysteine <=> N,N-Dimethylglycine + L-Methionine (R02821, EC 2.1.1.5). Catalysed by betaine-homocysteine S-methyltransferase: Bhmt (127666925).
2) N,N-Dimethylglycine <=> Sarcosine. N,N-Dimethylglycine + Tetrahydrofolate + Electron-transferring flavoprotein <=> Sarcosine + 5,10-Methylenetetrahydrofolate + Reduced electron-transferring flavoprotein (R01565, EC 1.5.8.4). Catalysed by dimethylglycine dehydrogenase: Dmgdh (127666736).
3) Sarcosine <=> Glycine. Sarcosine + Tetrahydrofolate + Electron-transferring flavoprotein <=> Glycine + 5,10-Methylenetetrahydrofolate + Reduced electron-transferring flavoprotein (R00611, EC 1.5.8.3). Catalysed by sarcosine dehydrogenase: Sardh (127685117).

Reaction sequence 84
1) D-Mannose <=> D-Mannose 6-phosphate. ATP + D-Mannose <=> ADP + D-Mannose 6-phosphate (R01326, EC 2.7.1.1). Catalysed by hexokinase: Hk3, Hkdc1, Hk1, Hk2.
2) D-Mannose 6-phosphate <=> D-Mannose 1-phosphate (R01818, EC 5.4.2.8). Catalysed by phosphomannomutase: Pmm1 (127667920), Pmm2 (127693770).
3) D-Mannose 1-phosphate <=> GDP-mannose. GTP + D-Mannose 1-phosphate <=> Diphosphate + GDP-mannose (R00885, EC 2.7.7.13). Catalysed by mannose-1-phosphate guanylyltransferase: Gmppb (127688550), Gmppa (127692631).

Reaction sequence 85 (genes listed for only part of it)
1) Putrescine <=> N-Acetylputrescine. Reaction R01156. No gene is listed for this step.
2) N-Acetylputrescine <=> N4-Acetylaminobutanal. N-Acetylputrescine + H2O + Oxygen <=> N4-Acetylaminobutanal + Ammonia + Hydrogen peroxide (R04025, EC 1.4.3.4). Catalysed by monoamine oxidase: Maob (127675248), Maoa (127675301).
3) N4-Acetylaminobutanal <=> 4-Acetamidobutanoate. N4-Acetylaminobutanal + NAD+ + H2O <=> 4-Acetamidobutanoate + NADH + H+ (R05050, EC 1.2.1.3). Catalysed by aldehyde dehydrogenase (NAD+): Aldh2 (127672736), Aldh1b1 (127680752), Aldh3a2 (127694236); aldehyde dehydrogenase family 9 member A1: Aldh9a1 (127697407); aldehyde dehydrogenase family 7 member A1: Aldh7a1.
4) 4-Acetamidobutanoate <=> 4-Aminobutanoate. Reaction R01987. No gene is listed for this step.

Reaction sequence 86
1) N-Acylsphingosine <=> Glucosylceramide. UDP-glucose + N-Acylsphingosine <=> UDP + Glucosylceramide (R01497, EC 2.4.1.80). Catalysed by ceramide glucosyltransferase: Ugcg (127680831).
2) Glucosylceramide <=> Lactosylceramide. Glucosylceramide + UDP-alpha-D-galactose <=> Lactosylceramide + UDP (R03354, EC 2.4.1.274). Catalysed by beta-1,4-galactosyltransferase 6: B4galt6 (127663587); beta-1,4-galactosyltransferase 5: B4galt5 (127686284).

Reaction sequence 87
1) L-Glutamate <=> gamma-L-Glutamyl-L-cysteine. ATP + L-Glutamate + L-Cysteine <=> ADP + Orthophosphate + gamma-L-Glutamyl-L-cysteine (R00894, EC 6.3.2.2). Catalysed by glutamate---cysteine ligase catalytic subunit: Gclc (127688794); glutamate---cysteine ligase regulatory subunit: Gclm (127682731).
2) gamma-L-Glutamyl-L-cysteine <=> Glutathione. ATP + gamma-L-Glutamyl-L-cysteine + Glycine <=> ADP + Orthophosphate + Glutathione (R00497, EC 6.3.2.3). Catalysed by glutathione synthase: Gss (127686129).

Reaction sequence 88
1) 7-Dehydrocholesterol <=> Vitamin D3. 7-Dehydrocholesterol + hn <=> Vitamin D3 (R03311). Non-enzymatic.
2) Vitamin D3 <=> Calcidiol. Calcidiol + [Oxidized NADPH---hemoprotein reductase] + H2O <=> Vitamin D3 + [Reduced NADPH---hemoprotein reductase] + Oxygen (R03611, EC 1.14.14.24). Catalysed by vitamin D 25-hydroxylase: 127697614.
3) Calcidiol <=> Calcitriol. Calcidiol + 2 Reduced adrenal ferredoxin + 2 H+ + Oxygen <=> Calcitriol + Oxidized adrenal ferredoxin + H2O (R03610, EC 1.14.15.18). Catalysed by calcidiol 1-monooxygenase (25-hydroxyvitamin D3 1alpha-hydroxylase): 127670962.

Reaction sequence 89
1) Sphingosine <=> Sphingosine 1-phosphate. Sphingosine + ATP <=> Sphingosine 1-phosphate + ADP (R01926, EC 2.7.1.91). Catalysed by sphingosine kinase: Sphk2 (127668961), Sphk1 (127695118).
2) Sphingosine 1-phosphate <=> Ethanolamine phosphate. Sphingosine 1-phosphate <=> Ethanolamine phosphate + Hexadecenal (R06516, EC 4.1.2.27). Catalysed by sphinganine-1-phosphate aldolase: Sgpl1 (127669447).

Reaction sequence 90
1) Lactosylceramide <=> Globotriaosylceramide. UDP-D-galactose + Lactosylceramide <=> UDP + Globotriaosylceramide (R05960, EC 2.4.1.228). Catalysed by lactosylceramide 4-alpha-galactosyltransferase: A4galt (127667228).
2) Globotriaosylceramide <=> Globoside. UDP-N-acetyl-D-galactosamine + Globotriaosylceramide <=> UDP + Globoside (R05962, EC 2.4.1.79). Catalysed by galactosylgalactosylglucosylceramide beta-D-acetylgalactosaminyltransferase: B3galnt1 (127683266).

Reaction sequence 91
1) Lactosylceramide <=> Lc3Cer. UDP-N-acetyl-D-glucosamine + Lactosylceramide <=> UDP + Lc3Cer (R05971, EC 2.4.1.206). Catalysed by beta-1,3-N-acetylglucosaminyltransferase 5: B3gnt5 (127665542).
2) Lc3Cer <=> Lc4Cer. UDP-D-galactose + Lc3Cer <=> UDP + Lc4Cer (R06006, EC 2.4.1.86). Catalysed by beta-1,3-galactosyltransferase 5: B3galt5 (127666207); beta-1,3-galactosyltransferase 1: B3galt1 (127685419); beta-1,3-galactosyltransferase 2: B3galt2 (127697019).

Reaction sequence 92
1) Starch <=> D-Glucose 1-phosphate. Starch + Orthophosphate <=> Amylose + D-Glucose 1-phosphate (R02111, EC 2.4.1.1). Catalysed by glycogen phosphorylase: Pygb (127686045), Pygl (127687267), Pygm (127691564); glycogen debranching enzyme: Agl (127682753).
2) D-Glucose 1-phosphate <=> D-Glucose 6-phosphate (R08639, EC 5.4.2.2). Catalysed by phosphoglucomutase: Pgm1 (127680986).

Reaction sequence 93
1) GDP-mannose <=> GDP-4-dehydro-6-deoxy-D-mannose. GDP-mannose <=> GDP-4-dehydro-6-deoxy-D-mannose + H2O (R00888, EC 4.2.1.47). Catalysed by GDPmannose 4,6-dehydratase: Gmds (127664868).
2) GDP-4-dehydro-6-deoxy-D-mannose <=> GDP-L-fucose. GDP-L-fucose + NADP+ <=> GDP-4-dehydro-6-deoxy-D-mannose + NADPH + H+ (R05692, EC 1.1.1.271). Catalysed by GDP-L-fucose synthase: Gfus (127667924).

Reaction sequence 94 (genes listed for only part of it)
1) Cholesterol <=> 7alpha-Hydroxycholesterol. Cholesterol + Oxygen + [Reduced NADPH---hemoprotein reductase] <=> 7alpha-Hydroxycholesterol + [Oxidized NADPH---hemoprotein reductase] + H2O (R01463, EC 1.14.14.23). Catalysed by cholesterol 7alpha-monooxygenase: 127679809.
2) 7alpha-Hydroxycholesterol <=> 7alpha-Hydroxycholest-4-en-3-one. 7alpha-Hydroxycholesterol + NAD+ <=> 7alpha-Hydroxycholest-4-en-3-one + NADH + H+ (R04263, EC 1.1.1.181). Catalysed by cholest-5-ene-3beta,7alpha-diol 3beta-dehydrogenase: Hsd3b7 (127695611).
3) 7alpha-Hydroxycholest-4-en-3-one <=> 4-Cholesten-7alpha,12alpha-diol-3-one. 7alpha-Hydroxycholest-4-en-3-one + [Reduced NADPH---hemoprotein reductase] + Oxygen <=> 4-Cholesten-7alpha,12alpha-diol-3-one + [Oxidized NADPH---hemoprotein reductase] + H2O (R04826, EC 1.14.14.139). Catalysed by sterol 12-alpha-hydroxylase: 127688364.
4) 4-Cholesten-7alpha,12alpha-diol-3-one <=> 7alpha,12alpha-Dihydroxy-5beta-cholestan-3-one. 7alpha,12alpha-Dihydroxy-5beta-cholestan-3-one + NADP+ <=> 4-Cholesten-7alpha,12alpha-diol-3-one + NADPH + H+ (R04823, EC 1.3.1.3). Catalysed by 3-oxo-5-beta-steroid 4-dehydrogenase: Akr1d1 (127677385).
5) 7alpha,12alpha-Dihydroxy-5beta-cholestan-3-one <=> 3alpha,7alpha,12alpha-Trihydroxy-5beta-cholestane. Reaction R04824 or R04825. No gene is listed for this step.
6) 3alpha,7alpha,12alpha-Trihydroxy-5beta-cholestane <=> 3alpha,7alpha,12alpha,26-Tetrahydroxy-5beta-cholestane. 3alpha,7alpha,12alpha-Trihydroxy-5beta-cholestane + Oxygen + 2 H+ + 2 Reduced adrenal ferredoxin <=> 3alpha,7alpha,12alpha,26-Tetrahydroxy-5beta-cholestane + H2O + 2 Oxidized adrenal ferredoxin (R04807, EC 1.14.15.15). Catalysed by cholestanetriol 26-monooxygenase: 127692694.
7) 3alpha,7alpha,12alpha,26-Tetrahydroxy-5beta-cholestane <=> 3alpha,7alpha,12alpha-Trihydroxy-5beta-cholestan-26-al (R08759, EC 1.14.15.15). Catalysed by cholestanetriol 26-monooxygenase: 127692694.
8) 3alpha,7alpha,12alpha-Trihydroxy-5beta-cholestan-26-al <=> 3alpha,7alpha,12alpha-Trihydroxy-5beta-cholestanoate. 3alpha,7alpha,12alpha-Trihydroxy-5beta-cholestan-26-al + Oxygen + 2 H+ + 2 Reduced adrenal ferredoxin <=> 3alpha,7alpha,12alpha-Trihydroxy-5beta-cholestanoate + H2O + 2 Oxidized adrenal ferredoxin (R08761, EC 1.14.15.15). Catalysed by cholestanetriol 26-monooxygenase: 127692694.
9) 3alpha,7alpha,12alpha-Trihydroxy-5beta-cholestanoate <=> (25R)-3alpha,7alpha,12alpha-Trihydroxy-5beta-cholestan-26-oyl-CoA. 3alpha,7alpha,12alpha-Trihydroxy-5beta-cholestanoate + ATP + CoA <=> (25R)-3alpha,7alpha,12alpha-Trihydroxy-5beta-cholestan-26-oyl-CoA + AMP + Diphosphate (R08733, EC 6.2.1.7). Catalysed by solute carrier family 27 (fatty acid transporter), member 5: Slc27a5 (127675056).
10) (25R)-3alpha,7alpha,12alpha-Trihydroxy-5beta-cholestan-26-oyl-CoA <=> (25S)-3alpha,7alpha,12alpha-Trihydroxy-5beta-cholestan-26-oyl-CoA (R08734, EC 5.1.99.4). Catalysed by alpha-methylacyl-CoA racemase: Amacr (127667058).
11) (25S)-3alpha,7alpha,12alpha-Trihydroxy-5beta-cholestan-26-oyl-CoA <=> (24E)-3alpha,7alpha,12alpha-Trihydroxy-5beta-cholest-24-enoyl-CoA. Reaction R08735 (Acox2), as in step 1 of reaction sequence 21.
12) (24E)-3alpha,7alpha,12alpha-Trihydroxy-5beta-cholest-24-enoyl-CoA <=> (24R,25R)-3alpha,7alpha,12alpha,24-Tetrahydroxy-5beta-cholestanoyl-CoA. Reaction R04813 (Hsd17b4), as in step 2 of reaction sequence 21.
13) (24R,25R)-3alpha,7alpha,12alpha,24-Tetrahydroxy-5beta-cholestanoyl-CoA <=> 3alpha,7alpha,12alpha-Trihydroxy-5beta-24-oxocholestanoyl-CoA. Reaction R04812 (Hsd17b4), as in step 3 of reaction sequence 21.
14) 3alpha,7alpha,12alpha-Trihydroxy-5beta-24-oxocholestanoyl-CoA <=> Choloyl-CoA. Reaction R03719 (Scp2), as in step 4 of reaction sequence 21.
15) Choloyl-CoA <=> Cholic acid. Choloyl-CoA + H2O <=> Cholic acid + CoA (R07296, EC 3.1.2.27). Catalysed by acyl-CoA thioesterase 8: Acot8 (127686238).
16) From the product of step 2: 7alpha-Hydroxycholest-4-en-3-one <=> 7alpha-Hydroxy-5beta-cholestan-3-one. 7alpha-Hydroxy-5beta-cholestan-3-one + NADP+ <=> 7alpha-Hydroxycholest-4-en-3-one + NADPH + H+ (R04817, EC 1.3.1.3). Catalysed by 3-oxo-5-beta-steroid 4-dehydrogenase: Akr1d1.
17) 7alpha-Hydroxy-5beta-cholestan-3-one <=> 3alpha,7alpha-Dihydroxy-5beta-cholestane. Reaction R04818 or R04819. No gene is listed for this step.
18) 3alpha,7alpha-Dihydroxy-5beta-cholestane <=> 3alpha,7alpha,26-Trihydroxy-5beta-cholestane. 3alpha,7alpha-Dihydroxy-5beta-cholestane + Oxygen + 2 H+ + 2 Reduced adrenal ferredoxin <=> 3alpha,7alpha,26-Trihydroxy-5beta-cholestane + H2O + 2 Oxidized adrenal ferredoxin (R04806, EC 1.14.15.15). Catalysed by cholestanetriol 26-monooxygenase: 127692694.
19) 3alpha,7alpha,26-Trihydroxy-5beta-cholestane <=> 3alpha,7alpha-Dihydroxy-5beta-cholestan-26-al (R08758, EC 1.14.15.15). Catalysed by cholestanetriol 26-monooxygenase: 127692694.
20) 3alpha,7alpha-Dihydroxy-5beta-cholestan-26-al <=> 3alpha,7alpha-Dihydroxy-5beta-cholestanate. 3alpha,7alpha-Dihydroxy-5beta-cholestan-26-al + Oxygen + 2 H+ + 2 Reduced adrenal ferredoxin <=> 3alpha,7alpha-Dihydroxy-5beta-cholestanate + H2O + 2 Oxidized adrenal ferredoxin (R08760, EC 1.14.15.15). Catalysed by cholestanetriol 26-monooxygenase: 127692694.
21) 3alpha,7alpha-Dihydroxy-5beta-cholestanate <=> (25R)-3alpha,7alpha-Dihydroxy-5beta-cholestanoyl-CoA. 3alpha,7alpha-Dihydroxy-5beta-cholestanate + ATP + CoA <=> (25R)-3alpha,7alpha-Dihydroxy-5beta-cholestanoyl-CoA + AMP + Diphosphate (R08738, EC 6.2.1.7). Catalysed by solute carrier family 27 (fatty acid transporter), member 5: Slc27a5.
22) (25R)-3alpha,7alpha-Dihydroxy-5beta-cholestanoyl-CoA <=> (25S)-3alpha,7alpha-Dihydroxy-5beta-cholestanoyl-CoA (R08739, EC 5.1.99.4). Catalysed by alpha-methylacyl-CoA racemase: Amacr.
23) (25S)-3alpha,7alpha-Dihydroxy-5beta-cholestanoyl-CoA <=> (24E)-3alpha,7alpha-Dihydroxy-5beta-cholest-24-enoyl-CoA. Reaction R08740 (Acox2), as in step 5 of reaction sequence 21.
24) (24E)-3alpha,7alpha-Dihydroxy-5beta-cholest-24-enoyl-CoA <=> (24R,25R)-3alpha,7alpha,24-Trihydroxy-5beta-cholestanoyl-CoA. Reaction R04809 (Hsd17b4), as in step 6 of reaction sequence 21.
25) (24R,25R)-3alpha,7alpha,24-Trihydroxy-5beta-cholestanoyl-CoA <=> 3alpha,7alpha-Dihydroxy-5beta-24-oxocholestanoyl-CoA. Reaction R04810 (Hsd17b4), as in step 7 of reaction sequence 21.
26) 3alpha,7alpha-Dihydroxy-5beta-24-oxocholestanoyl-CoA <=> Chenodeoxycholoyl-CoA. Reaction R04811 (Scp2), as in step 8 of reaction sequence 21.
27) Chenodeoxycholoyl-CoA <=> Chenodeoxycholate. Chenodeoxycholate + CoA <=> Chenodeoxycholoyl-CoA + H2O (R03974, EC 3.1.2.27). Catalysed by acyl-CoA thioesterase 8: Acot8.

Reaction sequence 95 (genes listed for only part of it)
1) Dolichyl phosphate <=> N-Acetyl-D-glucosaminyldiphosphodolichol. UDP-N-acetyl-alpha-D-glucosamine + Dolichyl phosphate <=> UMP + N-Acetyl-D-glucosaminyldiphosphodolichol (R05969, EC 2.7.8.15). Catalysed by UDP-N-acetylglucosamine--dolichyl-phosphate N-acetylglucosaminephosphotransferase: Dpagt1 (127689180).
2) N-Acetyl-D-glucosaminyldiphosphodolichol <=> N,N'-Chitobiosyldiphosphodolichol. UDP-N-acetyl-D-glucosamine + N-Acetyl-D-glucosaminyldiphosphodolichol <=> UDP + N,N'-Chitobiosyldiphosphodolichol (R05970, EC 2.4.1.141). Catalysed by beta-1,4-N-acetylglucosaminyltransferase: Alg13 (127674944), 127683199; beta-1,4-N-acetylglucosaminyltransferase: Alg14 (127682738).
3) N,N'-Chitobiosyldiphosphodolichol <=> (GlcNAc)2 (Man)1 (PP-Dol)1. GDP-D-mannose + N,N'-Chitobiosyldiphosphodolichol <=> GDP + G00003 (R05972, EC 2.4.1.142). Catalysed by beta-1,4-mannosyltransferase: Alg1 (127693777).
4) (GlcNAc)2 (Man)1 (PP-Dol)1 <=> (GlcNAc)2 (Man)2 (PP-Dol)1. GDP-D-mannose + G00003 <=> GDP + G00004 (R05973, EC 2.4.1.132). Catalysed by alpha-1,3/alpha-1,6-mannosyltransferase: Alg2 (127680784).
5) (GlcNAc)2 (Man)2 (PP-Dol)1 <=> (GlcNAc)2 (Man)3 (PP-Dol)1. GDP-D-mannose + G00004 <=> GDP + G00005 (R06238, EC 2.4.1.257). Catalysed by alpha-1,3/alpha-1,6-mannosyltransferase: Alg2.
6) (GlcNAc)2 (Man)3 (PP-Dol)1 <=> (GlcNAc)2 (Man)4 (PP-Dol)1. G00005 + GDP-D-mannose <=> G10526 + GDP (R06127, EC 2.4.1.131). Catalysed by alpha-1,2-mannosyltransferase: Alg11 (127668549).
7) (GlcNAc)2 (Man)4 (PP-Dol)1 <=> (GlcNAc)2 (Man)5 (PP-Dol)1. G10526 + GDP-D-mannose <=> G00006 + GDP (R06128, EC 2.4.1.131). Catalysed by alpha-1,2-mannosyltransferase: Alg11.
8) (GlcNAc)2 (Man)5 (PP-Dol)1 <=> (GlcNAc)2 (Man)6 (PP-Dol)1. Dolichyl phosphate D-mannose + G00006 <=> Dolichyl phosphate + G10595 (R06258, EC 2.4.1.258). Catalysed by alpha-1,3-mannosyltransferase: Alg3 (127666054).
9) (GlcNAc)2 (Man)6 (PP-Dol)1 <=> (GlcNAc)2 (Man)7 (PP-Dol)1. Dolichyl phosphate D-mannose + G10595 <=> Dolichyl phosphate + G10596 (R06259, EC 2.4.1.259). Catalysed by alpha-1,2-mannosyltransferase: Alg9 (127689085).
10) (GlcNAc)2 (Man)7 (PP-Dol)1 <=> (GlcNAc)2 (Man)8 (PP-Dol)1. Reaction R06260. No gene is listed for this step.

Name of this pathway: Metabolic pathways - Apodemus sylvaticus (European woodmouse)
KEGG pathway asyl01100
